Membrane Lipid Metabolism in an organism or community that the file does not name
Subsystem of ModelinRefCondition_fad_c (bgoli/cbmpy-dev), a genome-scale metabolic model of an organism or community that the file does not name. It holds 3 reactions.
The model file names no subsystems; reactions are grouped by the subsystem or pathway that their identifiers have in BiGG, VMH, KEGG or MetaCyc, so a group may be only a fragment of its pathway.

reaction | equation | compartment | EC | gene rule | PMID
beta-ketoacyl-ACP synthase | H+ + Malonyl-[acyl-carrier protein] + Acetyl-ACP → CO2 + Acetoacetyl-ACP + acyl carrier protein | cytosol | 2.3.1.-, 2.3.1.179, 2.3.1.180 | - | -
Malonyl-CoA-ACP transacylase | acyl carrier protein + Malonyl-CoA ⇌ Malonyl-[acyl-carrier protein] + Coenzyme A | cytosol | 2.3.1.-, 2.3.1.0, 2.3.1.39 | - | -
beta-ketoacyl-ACP synthase (2) | H+ + Malonyl-[acyl-carrier protein] + Acetyl-CoA → CO2 + Acetoacetyl-ACP + Coenzyme A | cytosol | 2.3.1.180 | - | -